Cardiolipin Biosynthesis CL(i-12:0/18:0/a-25:0/a-25:0) (SMP0697628)

Organism: Rattus norvegicus
Category: Metabolite Pathway / Metabolic
Propagated by homology from SMP0239973

Summary
Cardiolipin (CL) is an important component of the inner mitochondrial membrane where it constitutes about 20% of the total lipid composition. It is essential for the optimal function of numerous enzymes that are involved in mitochondrial energy metabolism (Wikipedia). Cardiolipin biosynthesis occurs mainly in the mitochondria, but there also exists an alternative synthesis route for CDP-diacylglycerol that takes place in the endoplasmic reticulum. This second route may supplement this pathway. All membrane-localized enzymes are coloured dark green in the image. First, dihydroxyacetone phosphate (or glycerone phosphate) from glycolysis is used by the cytosolic enzyme glycerol-3-phosphate dehydrogenase [NAD(+)] to synthesize sn-glycerol 3-phosphate. Second, the mitochondrial outer membrane enzyme glycerol-3-phosphate acyltransferase esterifies an acyl-group to the sn-1 position of sn-glycerol 3-phosphate to form 1-acyl-sn-glycerol 3-phosphate (lysophosphatidic acid or LPA). Third, the enzyme 1-acyl-sn-glycerol-3-phosphate acyltransferase converts LPA into phosphatidic acid (PA or 1,2-diacyl-sn-glycerol 3-phosphate) by esterifying an acyl-group to the sn-2 position of the glycerol backbone. PA is then transferred to the inner mitochondrial membrane to continue cardiolipin synthesis. Fourth, magnesium-dependent phosphatidate cytidylyltransferase catalyzes the conversion of PA into CDP-diacylglycerol. Fifth, CDP-diacylglycerol--glycerol-3-phosphate 3-phosphatidyltransferase synthesizes phosphatidylglycerophosphate (PGP). Sixth, phosphatidylglycerophosphatase and protein-tyrosine phosphatase dephosphorylates PGP to form phosphatidylglycerol (PG). Last, cardiolipin synthase catalyzes the synthesis of cardiolipin by transferring a phosphatidyl group from a second CDP-diacylglycerol to PG. It requires a divalent metal cation cofactor.

References
PMID 15057822, PMID 22673903, PMID 15489334, PMID 15632090